AGORA2 Enterococcus faecium E2071: Phenylalanine metabolism
Organism: Enterococcus faecium E2071
11 reactions and 14 genes.

1. 3-deoxy-D-arabino-heptulosonate 7-phosphate synthetase (DDPA), EC 4.1.2.15
   D-Erythrose 4-phosphate + H2O + Phosphoenolpyruvate → 2-Dehydro-3-deoxy-D-arabino-heptonate 7-phosphate + phosphate  (cytosol)
   Genes: OKC_RS08870 and unknown genes
   MetaNetX MNXR1486

2. 3-dehydroquinate synthase (DHQS), EC 4.2.3.4
   2-Dehydro-3-deoxy-D-arabino-heptonate 7-phosphate → 3-Dehydroquinate + phosphate  (cytosol)
   Genes: OKC_RS08875
   MetaNetX MNXR1594

3. 3-dehydroquinate dehydratase, irreversible (DHQTi), EC 4.2.1.10
   3-Dehydroquinate → 3-Dehydroshikimate + H2O  (cytosol)
   Genes: OKC_RS08240
   MetaNetX MNXR55233

4. shikimate dehydrogenase (SHK3Dr), EC 1.1.1.25
   3-Dehydroshikimate + H+ + NADPH ⇌ NADP+ + Shikimate  (cytosol)
   Genes: OKC_RS12170
   MetaNetX MNXR55917

5. shikimate kinase (SHKK), EC 2.7.1.71
   ATP + Shikimate → ADP + H+ + Shikimate 5-phosphate  (cytosol)
   Genes: 1138918.3.635_1.peg
   MetaNetX MNXR4842

6. 3-phosphoshikimate 1-carboxyvinyltransferase (PSCVT), EC 2.5.1.19
   Phosphoenolpyruvate + Shikimate 5-phosphate ⇌ 5-O-(1-Carboxyvinyl)-3-phosphoshikimate + phosphate  (cytosol)
   Genes: 1138918.3.634_6.peg
   MetaNetX MNXR4464

7. chorismate synthase (CHORS), EC 4.2.3.5
   5-O-(1-Carboxyvinyl)-3-phosphoshikimate → chorismate + phosphate  (cytosol)
   Genes: 1138918.3.632_9.peg
   MetaNetX MNXR1160

8. chorismate mutase (CHORM), EC 5.4.99.5
   chorismate → Prephenate  (cytosol)
   Genes: 1138918.3.1633_10.peg or 1138918.3.636_24_10.peg
   MetaNetX MNXR1159

9. L-arogenate:2-oxoglutarate aminotransferase (LARGNAT), EC 2.6.1.57
   L-Arogenate + Oxaloacetate ⇌ L-aspartate + Prephenate  (cytosol)
   Genes: 1138918.3.2276_21.peg or 1138918.3.254_21.peg or 1138918.3.393_21.peg or 1138918.3.86_21.peg
   MetaNetX MNXR8691

10. prephenate dehydratase (PPNDH), EC 4.2.1.51
   H+ + Prephenate → CO2 + H2O + keto-phenylpyruvate  (cytosol)
   Genes: OKC_RS08900
   MetaNetX MNXR4404

11. Phenylalanine Transaminase (PHETA1), EC 2.6.1.1, 2.6.1.42, 2.6.1.5, 2.6.1.57, 2.6.1.58, 2.6.1.9
   2-Oxoglutarate + L-phenylalanine ⇌ L-glutamate + keto-phenylpyruvate  (cytosol)
   Genes: 1138918.3.2276_21.peg or 1138918.3.254_21.peg or 1138918.3.393_21.peg or 1138918.3.86_21.peg
   Rhea 25155; KEGG R00694; MetaNetX MNXR102631

Genes: 1138918.3.1633_10.peg, 1138918.3.636_24_10.peg, 1138918.3.632_9.peg, OKC_RS08870, OKC_RS08875, OKC_RS08240, 1138918.3.2276_21.peg, 1138918.3.254_21.peg, 1138918.3.393_21.peg, 1138918.3.86_21.peg, OKC_RS08900, 1138918.3.634_6.peg, OKC_RS12170, 1138918.3.635_1.peg